SRR9220487.asm1 (Gibbons-Lab/2021_microbiome_course_data): Fatty Acid Degradation
Organism: an organism or community that the file does not name
7 reactions and 9 genes.
The model file names no subsystems; reactions are grouped by the subsystem or pathway that their identifiers have in BiGG, VMH, KEGG or MetaCyc, so a group may be only a fragment of its pathway.

1. Acyl-CoA dehydrogenase (butanoyl-CoA), EC 1.3.1.44, 1.3.1.9, 1.3.99.2
   Crotonoyl-CoA + H+ + NADH -> Butanoyl-CoA + NAD+  (cytosol)
   Genes: k141_51_97

2. Acyl-CoA dehydrogenase (hexanoyl-CoA), EC 1.3.1.44
   H+ + Trans-Hex-2-enoyl-CoA + NADH <-> Hexanoyl-CoA (n-C6:0CoA) + NAD+  (cytosol)
   Genes: k141_2_113 or k141_51_97

3. Acyl-CoA dehydrogenase (octanoyl-CoA), EC 1.3.99.3
   NAD+ + Octanoyl-CoA (n-C8:0CoA) <-> H+ + NADH + Trans-Oct-2-enoyl-CoA  (cytosol)
   Genes: k141_2_113 or k141_51_97

4. Fatty acid  CoA ligase  tetradecanoate
   ATP + CoA + Tetradecanoate (n-C14:0) -> AMP + Diphosphate + Tetradecanoyl-CoA (n-C14:0CoA)  (cytosol)
   Genes: k141_137_50 or k141_149_96 or k141_45_25 or k141_91_14

5. Acyl-CoA dehydrogenase (tetradecanoyl-CoA), EC 1.3.99.3
   NAD+ + Tetradecanoyl-CoA (n-C14:0CoA) <-> H+ + NADH + Trans-Tetradec-2-enoyl-CoA  (cytosol)
   Genes: k141_2_113 or k141_51_97

6. 3 hydroxyacyl CoA dehydratase  3 hydroxybutanoyl CoA
   (S)-3-Hydroxybutanoyl-CoA <-> (R)-3-Hydroxybutyryl-CoA  (cytosol)
   Genes: k141_45_44 or k141_94_79

7. R hydroxy acyl CoA thioesterase  C40
   (R)-3-Hydroxybutyryl-CoA + H2O -> (R)-3-Hydroxybutanoate + CoA + H+  (cytosol)
   Genes: k141_121_47